KBase model GCF_000143845.1: Fatty acid elongation
Organism: Olsenella uli DSM 7084
11 reactions and 2 genes.
The model file names no subsystems; reactions are grouped by the subsystem or pathway that their identifiers have in BiGG, VMH, KEGG or MetaCyc, so a group may be only a fragment of its pathway.

1. (S)-3-Hydroxyhexadecanoyl-CoA:NAD+ oxidoreductase (rxn03239_c0), EC 1.1.1.211, 1.1.1.35
   NAD + (S)-3-Hydroxyhexadecanoyl-CoA <-> NADH + H+ + 3-Oxopalmitoyl-CoA  (cytosol)
   Genes: OLSU_RS01420

2. (S)-Hydroxydecanoyl-CoA hydro-lyase (rxn03245_c0), EC 4.2.1.17, 4.2.1.74
   (S)-Hydroxydecanoyl-CoA <-> H2O + (2E)-Decenoyl-CoA  (cytosol)
   Genes: OLSU_RS00930

3. (S)-3-Hydroxydodecanoyl-CoA hydro-lyase (rxn02911_c0), EC 4.2.1.17, 4.2.1.74
   (S)-3-Hydroxydodecanoyl-CoA <-> H2O + (2E)-Dodecenoyl-CoA  (cytosol)
   Genes: OLSU_RS00930

4. (S)-3-Hydroxytetradecanoyl-CoA:NAD+ oxidoreductase (rxn06777_c0), EC 1.1.1.211, 1.1.1.35
   NAD + (S)-3-Hydroxytetradecanoyl-CoA <-> NADH + H+ + 3-Oxotetradecanoyl-CoA  (cytosol)
   Genes: OLSU_RS01420

5. (S)-3-Hydroxyhexadecanoyl-CoA hydro-lyase (rxn03240_c0), EC 4.2.1.17, 4.2.1.74
   (S)-3-Hydroxyhexadecanoyl-CoA <-> H2O + (2E)-Hexadecenoyl-CoA  (cytosol)
   Genes: OLSU_RS00930

6. (S)-Hydroxydecanoyl-CoA:NAD+ oxidoreductase (rxn03244_c0), EC 1.1.1.211, 1.1.1.35
   NAD + (S)-Hydroxydecanoyl-CoA <-> NADH + H+ + 3-Oxodecanoyl-CoA  (cytosol)
   Genes: OLSU_RS01420

7. (S)-Hydroxyoctanoyl-CoA hydro-lyase (rxn03247_c0), EC 4.2.1.17, 4.2.1.74
   (S)-Hydroxyoctanoyl-CoA <-> H2O + (2E)-Octenoyl-CoA  (cytosol)
   Genes: OLSU_RS00930

8. (S)-Hydroxyhexanoyl-CoA:NAD+ oxidoreductase (rxn03249_c0), EC 1.1.1.211, 1.1.1.35
   NAD + (S)-Hydroxyhexanoyl-CoA <-> NADH + H+ + 3-Oxohexanoyl-CoA  (cytosol)
   Genes: OLSU_RS01420

9. (S)-3-Hydroxydodecanoyl-CoA:NAD+ oxidoreductase (rxn03242_c0), EC 1.1.1.211, 1.1.1.35
   NAD + (S)-3-Hydroxydodecanoyl-CoA <-> NADH + H+ + 3-Oxododecanoyl-CoA  (cytosol)
   Genes: OLSU_RS01420

10. (S)-3-Hydroxytetradecanoyl-CoA hydro-lyase (rxn03241_c0), EC 4.2.1.17, 4.2.1.74
   (S)-3-Hydroxytetradecanoyl-CoA <-> H2O + (2E)-Tetradecenoyl-CoA  (cytosol)
   Genes: OLSU_RS00930

11. (S)-Hydroxyoctanoyl-CoA:NAD+ oxidoreductase (rxn03246_c0), EC 1.1.1.211, 1.1.1.35
   NAD + (S)-Hydroxyoctanoyl-CoA <-> NADH + H+ + 3-Oxooctanoyl-CoA  (cytosol)
   Genes: OLSU_RS01420

Genes: OLSU_RS01420, OLSU_RS00930